Citrate cycle (TCA cycle) in Yarrowia lipolytica
Subsystem of Genome-scale model of Yarrowia lipolytica W29 (yhong075-sketch/iyali26_gem), a genome-scale metabolic model of Yarrowia lipolytica. It holds 17 reactions and 23 genes.

1. citrate to cis-aconitate(3-), EC 4.2.1.4, 4.2.1.-
   citrate ⇌ H2O + cis-aconitate  (mitochondria)
   Genes: YALI1_D11984g or YALI1_E17935g
   Rhea 10228, 10229; KEGG R01325; MetaNetX MNXR154367

2. spontaneous cis-aconitate(3-) to trans-aconitate, EC 5.3.3.7
   cis-aconitate ⇌ trans-aconitate + 3 H+_p+1  (mitochondria)

3. isocitrate dehydrogenase, EC 1.1.1.42
   NADP(+)_C21H28N7O17P3 + isocitrate ⇌ CO2 + NADPH + 2-oxoglutarate + H+_p+1  (mitochondria)
   Genes: YALI1_F06197g
   KEGG R00267; MetaNetX MNXR191121

4. oxoglutarate dehydrogenase (lipoamide), EC 1.2.4.2, 1.8.1.4, 2.3.1.61
   2-oxoglutarate + lipoamide → CO2 + S(8)-succinyldihydrolipoamide  (mitochondria)
   Genes: COBRAProtein548 and YALI1_E20192g and YALI1_D26360g
   MetaNetX MNXR152935

5. oxoglutarate dehydrogenase (dihydrolipoamide S-succinyltransferase), EC 2.3.1.61, 1.8.1.4
   CoA + S(8)-succinyldihydrolipoamide → succinyl-CoA + dihydrolipoamide  (mitochondria)
   Genes: COBRAProtein548 and YALI1_E20192g and YALI1_D26360g
   MetaNetX MNXR152932

6. succinate-CoA ligase (ADP-forming), EC 6.2.1.5
   phosphate + succinyl-CoA + ADP ⇌ ATP + CoA + succinate  (mitochondria)
   Genes: YALI1_D05873g and COBRAProtein458
   Rhea 17661, 17662; KEGG R00405; MetaNetX MNXR188878

7. succinate dehydrogenase (ubiquinone-9), EC 1.3.5.1
   ubiquinone-9 + succinate ⇌ ubiquinol-9 + fumarate  (mitochondria)
   Genes: YALI1_A14721g and YALI1_D14260g and YALI1_E35082g and YALI1_D30256g

8. fumarase, EC 4.2.1.2
   H2O + fumarate ⇌ (S)-malate  (mitochondria)
   Genes: YALI1_C09033g
   MetaNetX MNXR179337

9. citrate to cis-aconitate(3-), cytoplasmic, EC 4.2.1.4, 4.2.1.-
   citrate ⇌ H2O + cis-aconitate  (cytoplasm)
   Genes: YALI1_D11984g
   Rhea 10228, 10229; KEGG R01325; MetaNetX MNXR154367

10. spontaneous cis-aconitate(3-) to trans-aconitate, EC 5.3.3.7
   cis-aconitate ⇌ trans-aconitate + 3 H+_p+1  (cytoplasm)

11. pyruvate carboxylase, EC 6.4.1.1
   pyruvate + ATP + bicarbonate + H+_p+1 → phosphate + ADP + oxaloacetate  (cytoplasm)
   Genes: YALI1_C33152g or COBRAProtein153
   Rhea 20844, 20845; KEGG R00344; MetaNetX MNXR102391

12. fumarase, cytoplasmic, EC 4.2.1.2
   H2O + fumarate ⇌ (S)-malate  (cytoplasm)
   Genes: YALI1_C09033g
   Rhea 12460, 12461; KEGG R01082; MetaNetX MNXR99705

13. isocitrate dehydrogenase (NAD+), EC 1.1.1.41
   NAD + isocitrate → NADH + CO2 + 2-oxoglutarate  (mitochondria)
   Genes: YALI1_E06015g and YALI1_D08082g
   Rhea 23632, 23633; MetaNetX MNXR115984

14. isocitrate dehydrogenase (NADP), EC 1.1.1.42
   NADP(+)_C21H28N7O17P3 + isocitrate → NADPH + 2-oxoglutarate + CO2 + H+_p+1  (cytoplasm)
   Genes: YALI1_F06197g
   KEGG R00267; MetaNetX MNXR191121

15. isocitrate dehydrogenase (NADP+), peroxisomal, EC 1.1.1.42
   isocitrate + NADP(+)_C21H28N7O17P3 → 2-oxoglutarate + CO2 + NADPH + H+_p+1  (peroxisome)
   Genes: YALI1_F06197g
   KEGG R00267; MetaNetX MNXR191121

16. pyruvate dehydrogenase, EC 1.2.4.1, 1.8.1.4, 2.3.1.12
   pyruvate + NAD + CoA → NADH + CO2 + acetyl-CoA  (mitochondria)
   Genes: COBRAProtein598 and YALI1_F27556g and YALI1_D26360g and YALI1_B13179g and YALI1_D30618g
   MetaNetX MNXR103067

17. ATP-citrate lyase, EC 2.3.3.8
   CoA + ATP + citrate → phosphate + acetyl-CoA + ADP + oxaloacetate  (cytoplasm)
   Genes: COBRAProtein953 or YALI1_D32268g
   Rhea 21160, 21161; KEGG R00352; MetaNetX MNXR190533